Path2Models BMID000000141726: Polyketide sugar unit biosynthesis
Organism: Bacteroides thetaiotaomicron (strain ATCC 29148 / DSM 2079 / NCTC 10582 / E50 / VPI-5482)
4 reactions and 20 genes.
The model assigns no subsystems; reactions are grouped by the KEGG pathway of their KEGG reaction, so a group may be only a fragment of its pathway. Arrows are two-way because the pipeline did not curate directions.

reaction | equation | compartment | EC | gene rule | PMID
dTDP-6-deoxy-L-talose:NADP+ 4-oxidoreductase | H(+) + dTDP-4-dehydro-6-deoxy-L-mannose(2-) + NADPH ⇌ NADP(+) + dTDP-6-deoxy-beta-L-mannose | intracellular | 1.1.1.133, 1.1.1.134 | BT_0465 or BT_0725 or BT_1730 or MetaCyc_GJXV_467_MONOMER or MetaCyc_GJXV_733_MONOMER or MetaCyc_GJXV_1763_MONOMER | -
dTDP-4-dehydro-6-deoxy-D-glucose 3,5-epimerase | dTDP-4-dehydro-6-deoxy-L-mannose(2-) ⇌ dTDP-4-dehydro-6-deoxy-alpha-D-glucose | intracellular | 5.1.3.13 | BT_0828 or BT_1338 or MetaCyc_GJXV_466_MONOMER or MetaCyc_GJXV_839_MONOMER or MetaCyc_GJXV_1365_MONOMER | -
dTDPglucose 4,6-hydro-lyase | H2O + dTDP-4-dehydro-6-deoxy-alpha-D-glucose ⇌ dTDP-alpha-D-glucose | intracellular | 4.2.1.46 | BT_0466 or BT_1059 or BT_2016 or MetaCyc_GJXV_468_MONOMER or MetaCyc_GJXV_2055_MONOMER | -
dTTP:alpha-D-glucose-1-phosphate thymidylyltransferase | H(+) + diphosphate(3-) + dTDP-alpha-D-glucose ⇌ H(+) + dTTP(3-) + alpha-D-glucose 1-phosphate(2-) | intracellular | 2.7.7.24, 2.7.7.33 | BT_0463 or BT_2017 or MetaCyc_GJXV_465_MONOMER or MetaCyc_GJXV_2056_MONOMER | -

Genes: BT_0465, BT_0725, BT_1730, MetaCyc_GJXV_467_MONOMER, MetaCyc_GJXV_733_MONOMER, MetaCyc_GJXV_1763_MONOMER, BT_0828, BT_1338, MetaCyc_GJXV_466_MONOMER, MetaCyc_GJXV_839_MONOMER, MetaCyc_GJXV_1365_MONOMER, BT_0466, BT_1059, BT_2016, MetaCyc_GJXV_468_MONOMER, MetaCyc_GJXV_2055_MONOMER, BT_0463, BT_2017, MetaCyc_GJXV_465_MONOMER, MetaCyc_GJXV_2056_MONOMER